A KEGG organism pathway
Organism: Gardnerella vaginalis ATCC 14019 (Prokaryotes > Bacteria > Actinomycetota > Gardnerella)
Derived from the reference map by orthology, which does not show that the pathway is active here.

[Reaction sequence 1]
1) L-Serine => O-Acetyl-L-serine. L-Serine + Acetyl-CoA <=> O-Acetyl-L-serine + CoA (R00586, EC 2.3.1.30). Catalysed by serine O-acetyltransferase: HMPREF0421_21032.
2) O-Acetyl-L-serine + Hydrogen sulfide => L-Cysteine. O-Acetyl-L-serine + Hydrogen sulfide <=> L-Cysteine + Acetate (R00897, EC 2.5.1.47). Catalysed by cysteine synthase: cysK (HMPREF0421_21031).

[Other genes on the map]
HMPREF0421_20716: hypothetical protein [K15553]
HMPREF0421_20717: ABC transporter, permease protein [K15554]
HMPREF0421_20715: ABC transporter, ATP-binding protein [K15555; EC 7.6.2.14]

The pathway described above: Sulfur metabolism - Gardnerella vaginalis ATCC 14019
KEGG pathway gvg00920
Class: Metabolism > Energy metabolism

[Modules complete in this genome]
Cysteine biosynthesis, serine => cysteine (M00021)
